A KEGG organism pathway
Organism: Pseudoalteromonas sp. MM1 (Prokaryotes > Bacteria > other Gammaproteobacteria > Pseudoalteromonas)
Derived from the reference map by orthology, which does not show that the pathway is active here.

Reaction sequence 1
(1) Pyruvate => (S)-2-Acetolactate. (S)-2-Acetolactate + CO2 <=> 2 Pyruvate (R00226, EC 2.2.1.6). Catalysed by acetolactate synthase I/II/III large subunit: ilvG (PspMM1_02710), ilvB-1 (PspMM1_37090); acetolactate synthase I/III small subunit: ilvH (PspMM1_37080); acetolactate synthase II small subunit: ilvM (PspMM1_02720).
(2) (S)-2-Acetolactate <=> 3-Hydroxy-3-methyl-2-oxobutanoic acid (R05071, EC 1.1.1.86). Catalysed by ketol-acid reductoisomerase: ilvC (PspMM1_09670).
(3) 3-Hydroxy-3-methyl-2-oxobutanoic acid <=> (R)-2,3-Dihydroxy-3-methylbutanoate. (R)-2,3-Dihydroxy-3-methylbutanoate + NADP+ <=> 3-Hydroxy-3-methyl-2-oxobutanoic acid + NADPH + H+ (R04440, EC 1.1.1.86). Catalysed by ketol-acid reductoisomerase: ilvC.
- Alternative to steps 2-3: (S)-2-Acetolactate => (R)-2,3-Dihydroxy-3-methylbutanoate. (R)-2,3-Dihydroxy-3-methylbutanoate + NADP+ <=> (S)-2-Acetolactate + NADPH + H+ (R04439, EC 1.1.1.86). Catalysed by ketol-acid reductoisomerase: ilvC.
(4) (R)-2,3-Dihydroxy-3-methylbutanoate => 3-Methyl-2-oxobutanoic acid. (R)-2,3-Dihydroxy-3-methylbutanoate <=> 3-Methyl-2-oxobutanoic acid + H2O (R04441, EC 4.2.1.9). Catalysed by dihydroxy-acid dehydratase: ilvD (PspMM1_02730).
(5) 3-Methyl-2-oxobutanoic acid => L-Valine. L-Valine + 2-Oxoglutarate <=> 3-Methyl-2-oxobutanoic acid + L-Glutamate (R01214, EC 2.6.1.42). Catalysed by branched-chain amino acid aminotransferase: PspMM1_19090.
(6) New starting compound: 2-Oxobutanoate => (S)-2-Aceto-2-hydroxybutanoate. Pyruvate + 2-Oxobutanoate <=> (S)-2-Aceto-2-hydroxybutanoate + CO2 (R08648, EC 2.2.1.6). Catalysed by acetolactate synthase I/II/III large subunit: ilvG, ilvB-1; acetolactate synthase I/III small subunit: ilvH; acetolactate synthase II small subunit: ilvM.
(7) (S)-2-Aceto-2-hydroxybutanoate <=> (R)-3-Hydroxy-3-methyl-2-oxopentanoate (R05069, EC 1.1.1.86). Catalysed by ketol-acid reductoisomerase: ilvC.
(8) (R)-3-Hydroxy-3-methyl-2-oxopentanoate <=> (R)-2,3-Dihydroxy-3-methylpentanoate. (R)-2,3-Dihydroxy-3-methylpentanoate + NADP+ <=> (R)-3-Hydroxy-3-methyl-2-oxopentanoate + NADPH + H+ (R05068, EC 1.1.1.86). Catalysed by ketol-acid reductoisomerase: ilvC.
(9) (R)-2,3-Dihydroxy-3-methylpentanoate => (S)-3-Methyl-2-oxopentanoic acid. (R)-2,3-Dihydroxy-3-methylpentanoate <=> (S)-3-Methyl-2-oxopentanoic acid + H2O (R05070, EC 4.2.1.9). Catalysed by dihydroxy-acid dehydratase: ilvD.
(10) (S)-3-Methyl-2-oxopentanoic acid => L-Isoleucine. L-Isoleucine + 2-Oxoglutarate <=> (S)-3-Methyl-2-oxopentanoic acid + L-Glutamate (R02199, EC 2.6.1.42). Catalysed by branched-chain amino acid aminotransferase: PspMM1_19090.

Reaction sequence 2
(1) 3-Methyl-2-oxobutanoic acid + Acetyl-CoA => alpha-Isopropylmalate. alpha-Isopropylmalate + CoA <=> Acetyl-CoA + 3-Methyl-2-oxobutanoic acid + H2O (R01213, EC 2.3.3.13). Catalysed by 2-isopropylmalate synthase: leuA (PspMM1_30890).
(2) alpha-Isopropylmalate <=> (2R,3S)-3-Isopropylmalate. alpha-Isopropylmalate <=> 2-Isopropylmaleate + H2O (R03968, EC 4.2.1.33). Catalysed by 3-isopropylmalate/(R)-2-methylmalate dehydratase large subunit: leuC (PspMM1_30870); 3-isopropylmalate/(R)-2-methylmalate dehydratase small subunit: leuD (PspMM1_30860). Then: (2R,3S)-3-Isopropylmalate <=> 2-Isopropylmaleate + H2O (R04001, EC 4.2.1.33). Catalysed by 3-isopropylmalate/(R)-2-methylmalate dehydratase large subunit: leuC; 3-isopropylmalate/(R)-2-methylmalate dehydratase small subunit: leuD.
(3) (2R,3S)-3-Isopropylmalate => 4-Methyl-2-oxopentanoate. (2R,3S)-3-Isopropylmalate + NAD+ <=> (2S)-2-Isopropyl-3-oxosuccinate + NADH + H+ (R04426, EC 1.1.1.85). Catalysed by 3-isopropylmalate dehydrogenase: leuB (PspMM1_30880), PspMM1_38410. Then: 4-Methyl-2-oxopentanoate + CO2 <=> (2S)-2-Isopropyl-3-oxosuccinate (R01652). Non-enzymatic.

Reaction sequence 3 (genes listed for only part of it)
(1) Pyruvate => (R)-2-Methylmalate. Reaction R07399. No gene is listed for this step.
(2) (R)-2-Methylmalate => 2-Methylmaleate. (R)-2-Methylmalate <=> 2-Methylmaleate + H2O (R03896, EC 4.2.1.35). Catalysed by 3-isopropylmalate/(R)-2-methylmalate dehydratase large subunit: leuC; 3-isopropylmalate/(R)-2-methylmalate dehydratase small subunit: leuD.
(3) 2-Methylmaleate => D-erythro-3-Methylmalate. 2-Methylmaleate + H2O <=> D-erythro-3-Methylmalate (R03898, EC 4.2.1.35). Catalysed by 3-isopropylmalate/(R)-2-methylmalate dehydratase large subunit: leuC; 3-isopropylmalate/(R)-2-methylmalate dehydratase small subunit: leuD.
(4) D-erythro-3-Methylmalate => 2-Oxobutanoate. 2-Oxobutanoate + CO2 + NADH + H+ <=> D-erythro-3-Methylmalate + NAD+ (R00994, EC 1.1.1.85). Catalysed by 3-isopropylmalate dehydrogenase: leuB, PspMM1_38410.

Further reactions
- L-Threonine => 2-Oxobutanoate. L-Threonine <=> 2-Oxobutanoate + Ammonia (R00996, EC 4.3.1.19). Catalysed by threonine dehydratase: ilvA (PspMM1_02740).
- 3-Methyl-2-oxobutanoic acid <=> L-Valine. L-Valine + Pyruvate <=> 3-Methyl-2-oxobutanoic acid + L-Alanine (R01215, EC 2.6.1.66). Catalysed by valine--pyruvate aminotransferase: avtA (PspMM1_17570); alanine-synthesizing transaminase: PspMM1_14070.
- 3-Methyl-2-oxobutanoic acid => L-Valine. L-Valine + H2O + NAD+ <=> 3-Methyl-2-oxobutanoic acid + Ammonia + NADH + H+ (R01434, EC 1.4.1.9). Catalysed by leucine dehydrogenase: ldh (PspMM1_20390).
- (S)-3-Methyl-2-oxopentanoic acid => L-Isoleucine. L-Isoleucine + NAD+ + H2O <=> (S)-3-Methyl-2-oxopentanoic acid + Ammonia + NADH + H+ (R02196, EC 1.4.1.9). Catalysed by leucine dehydrogenase: ldh.
- L-Leucine <=> 4-Methyl-2-oxopentanoate. L-Leucine + H2O + NAD+ <=> 4-Methyl-2-oxopentanoate + Ammonia + NADH + H+ (R01088, EC 1.4.1.9). Catalysed by leucine dehydrogenase: ldh.
- L-Leucine <=> 4-Methyl-2-oxopentanoate. L-Leucine + 2-Oxoglutarate <=> 4-Methyl-2-oxopentanoate + L-Glutamate (R01090, EC 2.6.1.42). Catalysed by branched-chain amino acid aminotransferase: PspMM1_19090.

This pathway is Valine, leucine and isoleucine biosynthesis - Pseudoalteromonas sp. MM1.
KEGG pathway psmm00290
Class: Metabolism > Amino acid metabolism

Modules complete in this genome
- Valine/isoleucine biosynthesis, pyruvate => valine / 2-oxobutanoate => isoleucine (M00019)
- Isoleucine biosynthesis, threonine => 2-oxobutanoate => isoleucine (M00570)
- Leucine biosynthesis, 2-oxoisovalerate => 2-oxoisocaproate (M00432)
